One subsystem of Psychrobacter_sp_A19_bc63_testmultiplegenomes (TheMEMOLab/SalmonMicrobialGenomeAtlas_SMGA), a genome-scale metabolic model of an organism or community that the file does not name: 11 reactions and 18 genes.

reaction | equation | compartment | EC | gene rule | PMID
3,4-Dihydroxy-2-butanone-4-phosphate synthase | D-ribulose 5-phosphate(2-) → 3,4-dihydroxy-2-butanone 4-phosphate + Formate + proton | cytosol | 4.1.99.12 | Psychrobacter_sp._A19_bc63__testmultiplegenomes.RAST.CDS.3680 or Psychrobacter_sp._A19_bc63__testmultiplegenomes.RAST.CDS.897 or Psychrobacter_sp._A19_bc63__testmultiplegenomes.RAST.CDS.3679 | -
riboflavin synthase | 4-(1-D-Ribitylamino)-5-aminouracil + 3,4-dihydroxy-2-butanone 4-phosphate → 6,7-Dimethyl-8-(1-D-ribityl)lumazine + 2 Water + hydrogenphosphate | cytosol | 2.5.1.78, 2.5.1.9 | Psychrobacter_sp._A19_bc63__testmultiplegenomes.RAST.CDS.3315 | -
riboflavin synthase | 2 6,7-Dimethyl-8-(1-D-ribityl)lumazine → 4-(1-D-Ribitylamino)-5-aminouracil + Riboflavin | cytosol | 2.5.1.9 | Psychrobacter_sp._A19_bc63__testmultiplegenomes.RAST.CDS.3512 | -
Riboflavin Kinase | ATP + Riboflavin → ADP + FMN + proton | cytosol | 2.7.1.26 | Psychrobacter_sp._A19_bc63__testmultiplegenomes.RAST.CDS.2775 | -
FMN Adenylyltransferase | ATP + FMN + proton → Flavin adenine dinucleotide oxidized + Diphosphate | cytosol | 2.7.7.2 | Psychrobacter_sp._A19_bc63__testmultiplegenomes.RAST.CDS.2775 | -
Ferroxidase | 4 Fe2+ + 4 proton + O2 → 4 Fe3+ + 2 Water | cytosol | 1.16.3.1 | Psychrobacter_sp._A19_bc63__testmultiplegenomes.RAST.CDS.1661 or Psychrobacter_sp._A19_bc63__testmultiplegenomes.RAST.CDS.1660 | -
GTP cyclohydrolase II | GTP + 3 Water → 2,5-Diamino-6-hydroxy-4-(5-phosphoribosylamino)-pyrimidine + Formate + 2 proton + Diphosphate | cytosol | - | Psychrobacter_sp._A19_bc63__testmultiplegenomes.RAST.CDS.3680 or Psychrobacter_sp._A19_bc63__testmultiplegenomes.RAST.CDS.3679 or Psychrobacter_sp._A19_bc63__testmultiplegenomes.RAST.CDS.897 or Psychrobacter_sp._A19_bc63__testmultiplegenomes.RAST.CDS.211 | -
diaminohydroxyphosphoribosylaminopyrimidine deaminase | 2,5-Diamino-6-hydroxy-4-(5-phosphoribosylamino)-pyrimidine + Water + proton → 5-Amino-6-(5-phosphoribosylamino)uracil + Ammonium | cytosol | - | Psychrobacter_sp._A19_bc63__testmultiplegenomes.RAST.CDS.3514 or Psychrobacter_sp._A19_bc63__testmultiplegenomes.RAST.CDS.3513 | -
5-amino-6-(5-phosphoribosylamino)uracil reductase | 5-Amino-6-(5-phosphoribosylamino)uracil + proton + Nicotinamide adenine dinucleotide phosphate - reduced → 5-Amino-6-(5-phosphoribitylamino)uracil + Nicotinamide adenine dinucleotide phosphate | cytosol | 1.1.1.193 | Psychrobacter_sp._A19_bc63__testmultiplegenomes.RAST.CDS.3514 or Psychrobacter_sp._A19_bc63__testmultiplegenomes.RAST.CDS.3513 | -
GTP diphosphokinase | ATP + GTP → AMP + Guanosine 3-diphosphate 5-triphosphate + proton | cytosol | 2.7.6.5 | (Psychrobacter_sp._A19_bc63__testmultiplegenomes.RAST.CDS.401 or Psychrobacter_sp._A19_bc63__testmultiplegenomes.RAST.CDS.400 or Psychrobacter_sp._A19_bc63__testmultiplegenomes.RAST.CDS.399) or Psychrobacter_sp._A19_bc63__testmultiplegenomes.RAST.CDS.2722 | -
5-Nucleotidase (dTMP) | Water + NMN → hydrogenphosphate + N-Ribosylnicotinamide | cytosol | 3.1.3.35, 3.1.3.5, 3.1.3.89 | Psychrobacter_sp._A19_bc63__testmultiplegenomes.RAST.CDS.3065 or (Psychrobacter_sp._A19_bc63__testmultiplegenomes.RAST.CDS.2448 or Psychrobacter_sp._A19_bc63__testmultiplegenomes.RAST.CDS.2447) | -

Genes: Psychrobacter_sp._A19_bc63__testmultiplegenomes.RAST.CDS.3514, Psychrobacter_sp._A19_bc63__testmultiplegenomes.RAST.CDS.3513, Psychrobacter_sp._A19_bc63__testmultiplegenomes.RAST.CDS.3680, Psychrobacter_sp._A19_bc63__testmultiplegenomes.RAST.CDS.897, Psychrobacter_sp._A19_bc63__testmultiplegenomes.RAST.CDS.3679, Psychrobacter_sp._A19_bc63__testmultiplegenomes.RAST.CDS.1661, Psychrobacter_sp._A19_bc63__testmultiplegenomes.RAST.CDS.1660, Psychrobacter_sp._A19_bc63__testmultiplegenomes.RAST.CDS.2775, Psychrobacter_sp._A19_bc63__testmultiplegenomes.RAST.CDS.211, Psychrobacter_sp._A19_bc63__testmultiplegenomes.RAST.CDS.401, Psychrobacter_sp._A19_bc63__testmultiplegenomes.RAST.CDS.400, Psychrobacter_sp._A19_bc63__testmultiplegenomes.RAST.CDS.399, Psychrobacter_sp._A19_bc63__testmultiplegenomes.RAST.CDS.2722, Psychrobacter_sp._A19_bc63__testmultiplegenomes.RAST.CDS.3065, Psychrobacter_sp._A19_bc63__testmultiplegenomes.RAST.CDS.2448, Psychrobacter_sp._A19_bc63__testmultiplegenomes.RAST.CDS.2447, Psychrobacter_sp._A19_bc63__testmultiplegenomes.RAST.CDS.3315, Psychrobacter_sp._A19_bc63__testmultiplegenomes.RAST.CDS.3512

Subsystem: Vitamin B2 metabolism